Methylglyoxal Metabolism in Escherichia coli (genome 562.46724)
Subsystem of BiGGr 562_46724, a genome-scale metabolic model of Escherichia coli (genome 562.46724). It holds 9 reactions and 12 genes.
The model file names no subsystems; reactions are grouped by the subsystem or pathway that their identifiers have in BiGG, VMH, KEGG or MetaCyc, so a group may be only a fragment of its pathway.

reaction | equation | compartment | EC | gene rule | PMID
MGSA: methylglyoxal synthase | glycerone phosphate(2-) -> methylglyoxal + phosphate | cytosol | 4.2.3.3 | DOCAPOMN_03530 | -
LGTHL: lactoylglutathione lyase | glutathionate(1-) + methylglyoxal -> (R)-S-lactoylglutathionate(1-) | cytosol | 4.4.1.5 | DOCAPOMN_02433 | -
GLYOX: hydroxyacylglutathione hydrolase | H2O + (R)-S-lactoylglutathionate(1-) -> glutathionate(1-) + hydron + (R)-lactate | cytosol | 3.1.2.6 | DOCAPOMN_04406 | -
ALR2: aldose reductase (methylglyoxal) | hydron + methylglyoxal + NADPH(4-) -> hydroxyacetone + NADP(3-) | cytosol | 1.1.1, 1.1.1.- | DOCAPOMN_00802 or DOCAPOMN_04411 or DOCAPOMN_02298 or DOCAPOMN_00811 or (DOCAPOMN_04247 and DOCAPOMN_04250) | -
LALDO3: L-Lactaldehyde:NADP+ 1-oxidoreductase | hydron + methylglyoxal + NADPH(4-) -> (S)-lactaldehyde + NADP(3-) | cytosol | 1.1.1.283, 1.2.1.49 | - | -
LALDO2x: D-Lactaldehyde:NAD+ 1-oxidoreductase | hydron + methylglyoxal + NADH(2-) -> (R)-lactaldehyde + NAD(1-) | cytosol | 1.1.1.78, 1.1.1.79 | DOCAPOMN_05142 | -
ALR2x: aldose reductase (methylglyoxal) (nadh) | hydron + methylglyoxal + NADH(2-) -> hydroxyacetone + NAD(1-) | cytosol | - | DOCAPOMN_02308 | -
GLYOX3: glyoxalase III | H2O + methylglyoxal -> hydron + (R)-lactate | cytosol | 4.2.1.130 | DOCAPOMN_02087 | -
AACTOOR: Aminoacetone:oxygen oxidoreductase(deaminating)(flavin-containing) | ammonioacetone + H2O + dioxygen -> hydrogen peroxide + methylglyoxal + ammonium | cytosol | 1.4.3.21, 1.4.3.4, 1.4.3.6 | - | -

Genes: DOCAPOMN_03530, DOCAPOMN_02433, DOCAPOMN_02087, DOCAPOMN_04406, DOCAPOMN_00802, DOCAPOMN_04411, DOCAPOMN_02298, DOCAPOMN_00811, DOCAPOMN_04247, DOCAPOMN_04250, DOCAPOMN_05142, DOCAPOMN_02308